A KEGG organism pathway
Organism: Lactiplantibacillus plantarum ST-III (Prokaryotes > Bacteria > Bacilli > Lactiplantibacillus)
Projected from a reference pathway through KEGG orthologs, so not all of it need apply to this organism.

## Reactions
  Protoporphyrin => Heme. Protoporphyrin + Fe2+ <=> Heme + 2 H+ (R00310, EC 4.98.1.1). Catalysed by protoporphyrin/coproporphyrin ferrochelatase: hemH (LPST_C1049).
  Coproporphyrin III => Fe-coproporphyrin III. Fe-coproporphyrin III + 2 H+ <=> Coproporphyrin III + Fe2+ (R11329, EC 4.99.1.9). Catalysed by protoporphyrin/coproporphyrin ferrochelatase: hemH.

This pathway is Porphyrin metabolism - Lactiplantibacillus plantarum ST-III.
KEGG pathway lps00860
Class: Metabolism > Metabolism of cofactors and vitamins
